One subsystem of KBase model GCF_000024505.1, a genome-scale metabolic model of Anaplasma centrale str. Israel: 5 reactions and 1 gene.
The model file names no subsystems; reactions are grouped by the subsystem or pathway that their identifiers have in BiGG, VMH, KEGG or MetaCyc, so a group may be only a fragment of its pathway.

1. 1D-myo-Inositol 3-phosphate phosphohydrolase, EC 3.1.3.25
   H2O + Inositol 3-phosphate => Phosphate + L-Inositol  (cytosol)
   Genes: ACIS_RS03475

2. dTTP:alpha-D-glucose-1-phosphate thymidylyltransferase, EC 2.7.7.24
   Glucose-1-phosphate + TTP => PPi + dTDPglucose  (cytosol)

3. dTDPglucose 4,6-hydro-lyase, EC 4.2.1.46
   dTDPglucose => H2O + dTDP-4-oxo-6-deoxy-D-glucose  (cytosol)

4. dTDP-4-dehydro-6-deoxy-D-glucose 3,5-epimerase, EC 5.1.3.13
   dTDP-4-oxo-6-deoxy-D-glucose => dTDP-4-oxo-L-rhamnose  (cytosol)

5. dTDP-6-deoxy-L-mannose:NADP+ 4-oxidoreductase, EC 1.1.1.133
   NADPH + H+ + dTDP-4-oxo-L-rhamnose => NADP + dTDP-rhamnose  (cytosol)

Subsystem: Streptomycin biosynthesis